One subsystem of Salmonella_SEED_model (hariszaf/Salmonella-infantis-GEM), a genome-scale metabolic model of an organism or community that the file does not name: 9 reactions and 14 genes.
The model file names no subsystems; reactions are grouped by the subsystem or pathway that their identifiers have in BiGG, VMH, KEGG or MetaCyc, so a group may be only a fragment of its pathway.

1. 5 oxo L proline amidohydrolase ATP hydrolysing, EC 3.5.2.9
   2 H2O + ATP + 5-Oxoproline → ADP + Phosphate + L-Glutamate + H+  (cytosol_0)
   Genes: fig|6666666.963724.peg.148

2. L-Glutamate:L-cysteine gamma-ligase (ADP-forming), EC 6.3.2.2
   ATP + L-Glutamate + L-Cysteine → ADP + Phosphate + H+ + gamma-Glutamylcysteine  (cytosol_0)
   Genes: fig|6666666.963724.peg.1058

3. gamma-L-Glutamyl-L-cysteine:glycine ligase (ADP-forming), EC 6.3.2.3
   ATP + Glycine + gamma-Glutamylcysteine → ADP + Phosphate + GSH + H+  (cytosol_0)
   Genes: fig|6666666.963724.peg.1692

4. gamma-L-Glutamyl-L-cysteinyl-glycine:spermidine amidase, EC 3.5.1.-, 3.5.1.78
   H2O + Glutathionylspermidine ⇌ GSH + Spermidine  (cytosol_0)
   Genes: fig|6666666.963724.peg.1628

5. Glutathione:hydrogen-peroxide oxidoreductase, EC 1.11.1.9
   H2O2 + 2 GSH → 2 H2O + Oxidized glutathione  (cytosol_0)
   Genes: fig|6666666.963724.peg.700 or fig|6666666.963724.peg.700

6. glutathione:NADP+ oxidoreductase, EC 1.6.4.2, 1.8.1.7
   NADP + 2 GSH ⇌ NADPH + H+ + Oxidized glutathione  (cytosol_0)
   Genes: fig|6666666.963724.peg.1540

7. glutathione gamma glutamylaminopeptidase, EC 2.3.2.2, 3.4.19.13
   H2O + GSH ⇌ L-Glutamate + Cys-Gly  (cytosol_0)
   Genes: fig|6666666.963724.peg.863

8. L cysteinylglycine dipeptidase, EC 3.4.11.1, 3.4.11.2, 3.4.11.23
   H2O + Cys-Gly ⇌ Glycine + L-Cysteine  (cytosol_0)
   Genes: fig|6666666.963724.peg.2510 or (fig|6666666.963724.peg.1002 or fig|6666666.963724.peg.4155) or fig|6666666.963724.peg.405 or (fig|6666666.963724.peg.2924 or fig|6666666.963724.peg.1857) or fig|6666666.963724.peg.833 or (fig|6666666.963724.peg.1857 or fig|6666666.963724.peg.2924)

9. gamma-L-Glutamyl-L-cysteinyl-glycine:spermidine ligase (ADP-forming), EC 6.3.1.8, 6.3.1.9
   ATP + GSH + Spermidine → ADP + Phosphate + H+ + Glutathionylspermidine  (cytosol_0)
   Genes: fig|6666666.963724.peg.1628

Genes: fig|6666666.963724.peg.1692, fig|6666666.963724.peg.1058, fig|6666666.963724.peg.1628, fig|6666666.963724.peg.2510, fig|6666666.963724.peg.1002, fig|6666666.963724.peg.4155, fig|6666666.963724.peg.405, fig|6666666.963724.peg.2924, fig|6666666.963724.peg.1857, fig|6666666.963724.peg.833, fig|6666666.963724.peg.700, fig|6666666.963724.peg.863, fig|6666666.963724.peg.1540, fig|6666666.963724.peg.148

Subsystem: Glutathione metabolism